Pathway: Taurine and hypotaurine metabolism - Bifidobacterium breve JCM 7019
KEGG pathway bbrc00430
Organism: Bifidobacterium breve JCM 7019 (Prokaryotes > Bacteria > Actinomycetota > Bifidobacterium)
The steps and any description are KEGG's general ones. This genome's genes are matched to them by orthology.
Class: Metabolism > Metabolism of other amino acids

Phosphate acetyltransferase-acetate kinase pathway, acetyl-CoA => acetate (module M00579, complete in this genome)
1. Acetyl-CoA <=> Acetyl phosphate. Acetyl-CoA + Orthophosphate <=> CoA + Acetyl phosphate (R00230, EC 2.3.1.8). Catalysed by phosphate acetyltransferase: B7019_0747.
2. Acetyl phosphate <=> Acetate. ATP + Acetate <=> ADP + Acetyl phosphate (R00315, EC 2.7.2.1). Catalysed by acetate kinase: B7019_0746.

Modules complete in this genome
  Phosphate acetyltransferase-acetate kinase pathway, acetyl-CoA => acetate (M00579)
